Glutathione metabolism - Actinoplanes sp. L3-i22
KEGG pathway actl00480
Organism: Actinoplanes sp. L3-i22 (Prokaryotes > Bacteria > Actinomycetota > Actinoplanes)
Projected from a reference pathway through KEGG orthologs, so not all of it need apply to this organism.
Only part of this genome's gene assignments is listed here.
Class: Metabolism > Metabolism of other amino acids

[Reactions]
L-Glutamate => gamma-L-Glutamyl-L-cysteine. ATP + L-Glutamate + L-Cysteine <=> ADP + Orthophosphate + gamma-L-Glutamyl-L-cysteine (R00894, EC 6.3.2.2). Catalysed by glutamate---cysteine ligase: egtA (L3i22_024760), gshA (L3i22_086980); glutamate---cysteine ligase / carboxylate-amine ligase: ybdK (L3i22_035150), L3i22_091370, L3i22_098480.
5-Oxoproline => L-Glutamate. ATP + 5-Oxoproline + 2 H2O <=> ADP + Orthophosphate + L-Glutamate (R00251, EC 3.5.2.9). Catalysed by 5-oxoprolinase (ATP-hydrolysing) subunit A: L3i22_000700.
Glutathione => Glutathione disulfide. Hydrogen peroxide + 2 Glutathione <=> Glutathione disulfide + 2 H2O (R00274, EC 1.11.1.9). Catalysed by glutathione peroxidase: L3i22_016380, L3i22_049170.
Glutathione => Cys-Gly + L-Glutamate. Glutathione + H2O <=> Cys-Gly + L-Glutamate (R00494, EC 3.4.19.13). Catalysed by gamma-glutamyltranspeptidase / glutathione hydrolase: L3i22_005760, ggt (L3i22_052980), ggt (L3i22_089210).
Cys-Gly => Glycine + L-Cysteine. Cys-Gly + H2O <=> L-Cysteine + Glycine (R00899, EC 3.4.11.1, 3.4.11.2). Catalysed by leucyl aminopeptidase: pepA (L3i22_015610), L3i22_101750; aminopeptidase N: pepN (L3i22_012180), L3i22_012900.
Glutathione + L-Amino acid => (5-L-Glutamyl)-L-amino acid + Cys-Gly. Glutathione + L-Amino acid <=> Cys-Gly + (5-L-Glutamyl)-L-amino acid (R01262, EC 2.3.2.2). Catalysed by gamma-glutamyltranspeptidase / glutathione hydrolase: L3i22_005760, ggt.
R-S-Glutathione => R-S-Cysteinylglycine + L-Glutamate. R-S-Glutathione + H2O <=> R-S-Cysteinylglycine + L-Glutamate (R03916, EC 2.3.2.2). Catalysed by gamma-glutamyltranspeptidase / glutathione hydrolase: L3i22_005760, ggt.
R-S-Cysteinylglycine => S-Substituted L-cysteine + Glycine. R-S-Cysteinylglycine + H2O <=> S-Substituted L-cysteine + Glycine (R04951, EC 3.4.11.1, 3.4.11.2). Catalysed by leucyl aminopeptidase: pepA, L3i22_101750; aminopeptidase N: pepN, L3i22_012900.
NADP+ => NADPH. Isocitrate + NADP+ <=> 2-Oxoglutarate + CO2 + NADPH + H+ (R00267, EC 1.1.1.42). Catalysed by isocitrate dehydrogenase: icd1 (L3i22_007540).
NADP+ => NADPH. 6-Phospho-D-gluconate + NADP+ <=> D-Ribulose 5-phosphate + CO2 + NADPH + H+ (R01528, EC 1.1.1.44). Catalysed by 6-phosphogluconate dehydrogenase: L3i22_000030, gnd (L3i22_030940).
NADP+ => NADPH. beta-D-Glucose 6-phosphate + NADP+ <=> D-Glucono-1,5-lactone 6-phosphate + NADPH + H+ (R02736, EC 1.1.1.363, 1.1.1.49). Catalysed by glucose-6-phosphate 1-dehydrogenase: zwf (L3i22_018230), zwf (L3i22_073630), zwf (L3i22_082260).
L-Ornithine => Putrescine. L-Ornithine <=> Putrescine + CO2 (R00670, EC 4.1.1.17). Catalysed by ornithine decarboxylase: speC (L3i22_034930).
